Citrate cycle (TCA cycle) - Mycobacterium tuberculosis EAI5
KEGG pathway mtx00020
Organism: Mycobacterium tuberculosis EAI5 (Prokaryotes > Bacteria > Actinomycetota > Mycobacterium)
Derived from the reference map by orthology, which does not show that the pathway is active here.
Class: Metabolism > Carbohydrate metabolism

[Citrate cycle (TCA cycle, Krebs cycle) (module M00009, complete in this genome)]
(1) Acetyl-CoA + Oxaloacetate <=> Citrate. Citrate + CoA <=> Acetyl-CoA + H2O + Oxaloacetate (R00351, EC 2.3.3.1). Catalysed by citrate synthase: M943_04645, gltA (M943_04685), M943_05930.
(2) Citrate <=> Isocitrate. Citrate <=> cis-Aconitate + H2O (R01325, EC 4.2.1.3). Catalysed by aconitate hydratase: M943_07735. Then: Isocitrate <=> cis-Aconitate + H2O (R01900, EC 4.2.1.3). Catalysed by aconitate hydratase: M943_07735. Alternatively: Citrate <=> Isocitrate (R01324, EC 4.2.1.3). Catalysed by aconitate hydratase: M943_07735.
(3) Isocitrate => 2-Oxoglutarate. Isocitrate + NADP+ <=> Oxalosuccinate + NADPH + H+ (R01899, EC 1.1.1.42). Catalysed by isocitrate dehydrogenase: M943_17245, M943_00370. Then: Oxalosuccinate <=> 2-Oxoglutarate + CO2 (R00268, EC 1.1.1.42). Catalysed by isocitrate dehydrogenase: M943_17245, M943_00370. Alternatively: Isocitrate + NADP+ <=> 2-Oxoglutarate + CO2 + NADPH + H+ (R00267, EC 1.1.1.42). Catalysed by isocitrate dehydrogenase: M943_17245, M943_00370.
(4) 2-Oxoglutarate + Enzyme N6-(lipoyl)lysine => [Dihydrolipoyllysine-residue succinyltransferase] S-succinyldihydrolipoyllysine. 2-Oxoglutarate + Thiamin diphosphate <=> 3-Carboxy-1-hydroxypropyl-ThPP + CO2 (R00621, EC 1.2.4.2). Catalysed by multifunctional 2-oxoglutarate metabolism enzyme: kgd (M943_06525). Then: 3-Carboxy-1-hydroxypropyl-ThPP + Enzyme N6-(lipoyl)lysine <=> [Dihydrolipoyllysine-residue succinyltransferase] S-succinyldihydrolipoyllysine + Thiamin diphosphate (R03316, EC 1.2.4.2). Catalysed by multifunctional 2-oxoglutarate metabolism enzyme: kgd. Alternatively: 2-Oxoglutarate + Enzyme N6-(lipoyl)lysine <=> [Dihydrolipoyllysine-residue succinyltransferase] S-succinyldihydrolipoyllysine + CO2 (R01700, EC 1.2.4.2). Catalysed by multifunctional 2-oxoglutarate metabolism enzyme: kgd.
(5) [Dihydrolipoyllysine-residue succinyltransferase] S-succinyldihydrolipoyllysine <=> Succinyl-CoA + Enzyme N6-(dihydrolipoyl)lysine. Succinyl-CoA + Enzyme N6-(dihydrolipoyl)lysine <=> CoA + [Dihydrolipoyllysine-residue succinyltransferase] S-succinyldihydrolipoyllysine (R02570, EC 2.3.1.61). Catalysed by multifunctional 2-oxoglutarate metabolism enzyme: kgd.
(6) Enzyme N6-(dihydrolipoyl)lysine <=> Enzyme N6-(lipoyl)lysine. Enzyme N6-(dihydrolipoyl)lysine + NAD+ <=> Enzyme N6-(lipoyl)lysine + NADH + H+ (R07618, EC 1.8.1.4). Catalysed by dihydrolipoyl dehydrogenase: M943_02395.
* Alternative to steps 4-5: 2-Oxoglutarate <=> Succinyl-CoA. 2 Reduced ferredoxin + Succinyl-CoA + CO2 + 2 H+ <=> 2 Oxidized ferredoxin + 2-Oxoglutarate + CoA (R01197, EC 1.2.7.11, 1.2.7.3). Catalysed by 2-oxoglutarate/2-oxoacid ferredoxin oxidoreductase subunit alpha: M943_12680; 2-oxoglutarate/2-oxoacid ferredoxin oxidoreductase subunit beta: M943_12675.
(7) Succinyl-CoA <=> Succinate. ATP + Succinate + CoA <=> ADP + Orthophosphate + Succinyl-CoA (R00405, EC 6.2.1.5). Catalysed by succinyl-CoA synthetase alpha subunit: M943_04990; succinyl-CoA synthetase beta subunit: M943_04985.
(8) Succinate <=> Fumarate. Quinone + Succinate <=> Hydroquinone + Fumarate (R02164, EC 1.3.5.1). Catalysed by succinate dehydrogenase flavoprotein subunit: M943_17155, sdhA (M943_01320); succinate dehydrogenase iron-sulfur subunit: M943_17160, M943_01315; succinate dehydrogenase cytochrome b subunit: M943_17145; succinate dehydrogenase membrane anchor subunit: M943_17150; succinate dehydrogenase flavoprotein subunit: M943_08110; succinate dehydrogenase iron-sulfur subunit: M943_08115; succinate dehydrogenase subunit C: M943_08120; succinate dehydrogenase subunit D: M943_08125.
(9) Fumarate <=> (S)-Malate. (S)-Malate <=> Fumarate + H2O (R01082, EC 4.2.1.2). Catalysed by fumarate hydratase, class II: M943_05790.
(10) (S)-Malate => Oxaloacetate. (S)-Malate + NAD+ <=> Oxaloacetate + NADH + H+ (R00342, EC 1.1.1.37). Catalysed by malate dehydrogenase: M943_06485. Alternatively: (S)-Malate + Quinone <=> Oxaloacetate + Hydroquinone (R00361, EC 1.1.5.4). Catalysed by malate dehydrogenase (quinone): M943_14720.

[Pyruvate oxidation, pyruvate => acetyl-CoA (module M00307, complete in this genome)]
(1) Pyruvate + Thiamin diphosphate => 2-(alpha-Hydroxyethyl)thiamine diphosphate. Pyruvate + Thiamin diphosphate <=> 2-(alpha-Hydroxyethyl)thiamine diphosphate + CO2 (R00014, EC 1.2.4.1). Catalysed by pyruvate dehydrogenase E1 component: M943_11610.
(2) 2-(alpha-Hydroxyethyl)thiamine diphosphate + Enzyme N6-(lipoyl)lysine <=> [Dihydrolipoyllysine-residue acetyltransferase] S-acetyldihydrolipoyllysine + Thiamin diphosphate (R03270, EC 1.2.4.1). Catalysed by pyruvate dehydrogenase E1 component: M943_11610.
(3) [Dihydrolipoyllysine-residue acetyltransferase] S-acetyldihydrolipoyllysine <=> Acetyl-CoA + Enzyme N6-(dihydrolipoyl)lysine. Acetyl-CoA + Enzyme N6-(dihydrolipoyl)lysine <=> CoA + [Dihydrolipoyllysine-residue acetyltransferase] S-acetyldihydrolipoyllysine (R02569, EC 2.3.1.12). Catalysed by pyruvate dehydrogenase E2 component (dihydrolipoyllysine-residue acetyltransferase): M943_11460.
* Alternative to steps 1-3: Pyruvate => Acetyl-CoA. Pyruvate + CoA + NAD+ <=> Acetyl-CoA + CO2 + NADH + H+ (R00209, EC 1.2.1.104). Catalysed by pyruvate dehydrogenase E1 component: M943_11610; dihydrolipoyl dehydrogenase: M943_02395; pyruvate dehydrogenase E2 component (dihydrolipoyllysine-residue acetyltransferase): M943_11460. Alternatively: 2 Reduced ferredoxin + Acetyl-CoA + CO2 + 2 H+ <=> 2 Oxidized ferredoxin + Pyruvate + CoA (R01196, EC 1.2.7.11). Catalysed by 2-oxoglutarate/2-oxoacid ferredoxin oxidoreductase subunit alpha: M943_12680; 2-oxoglutarate/2-oxoacid ferredoxin oxidoreductase subunit beta: M943_12675.
(4) Enzyme N6-(dihydrolipoyl)lysine <=> Enzyme N6-(lipoyl)lysine. Reaction R07618 (M943_02395), as in step 6 of module M00009.

[Further reactions]
* Oxaloacetate => Phosphoenolpyruvate. GTP + Oxaloacetate <=> GDP + Phosphoenolpyruvate + CO2 (R00431, EC 4.1.1.32). Catalysed by phosphoenolpyruvate carboxykinase (GTP): M943_01130.
* Oxaloacetate => Phosphoenolpyruvate. ITP + Oxaloacetate <=> IDP + Phosphoenolpyruvate + CO2 (R00726, EC 4.1.1.32). Catalysed by phosphoenolpyruvate carboxykinase (GTP): M943_01130.
* Pyruvate => Oxaloacetate. ATP + Pyruvate + HCO3- <=> ADP + Orthophosphate + Oxaloacetate (R00344, EC 6.4.1.1). Catalysed by pyruvate carboxylase: M943_15285.

[Modules complete in this genome]
* Citrate cycle, first carbon oxidation, oxaloacetate => 2-oxoglutarate (M00010)
* Citrate cycle, second carbon oxidation, 2-oxoglutarate => oxaloacetate (M00011)
* Gluconeogenesis, oxaloacetate => fructose-6P (M00003)
* Citrate cycle (TCA cycle, Krebs cycle) (M00009)
* Pyruvate oxidation, pyruvate => acetyl-CoA (M00307)
* Methylcitrate cycle (M00982)
